AGORA2 Escherichia coli KTE192: Terpenoid backbone biosynthesis
Organism: Escherichia coli KTE192
20 reactions and 17 genes.

reaction | equation | compartment | EC | gene rule | PMID
DXPS: 1-deoxy-D-xylulose 5-phosphate synthase | Glyceraldehyde 3-phosphate + H+ + Pyruvate -> CO2 + 1-deoxy-D-xylulose 5-phosphate | cytosol | 4.1.3.37 | 1181738.3.983.peg | -
DXPRIr: 1-deoxy-D-xylulose reductoisomerase, reversible | 1-deoxy-D-xylulose 5-phosphate + H+ + NADPH <-> 2-C-methyl-D-erythritol 4-phosphate + NADP+ | cytosol | 1.1.1.267 | A13U_RS18545 or WP_000811942.1 | -
MEPCT: 2-C-methyl-D-erythritol 4-phosphate cytidylyltransferase | 2-C-methyl-D-erythritol 4-phosphate + CTP + H+ -> 4-(cytidine 5-diphospho)-2-C-methyl-D-erythritol + Diphosphate | cytosol | 2.7.7.60 | WP_000246146.1 or A13U_RS06515 | -
CDPMEK: 4-(cytidine 5-diphospho)-2-C-methyl-D-erythritol kinase | 4-(cytidine 5-diphospho)-2-C-methyl-D-erythritol + ATP -> 2-phospho-4-(cytidine 5-diphospho)-2-C-methyl-D-erythritol + ADP + H+ | cytosol | 2.7.1.148 | A13U_RS13690 | -
MECDPS: 2-C-methyl-D-erythritol 2,4-cyclodiphosphate synthase | 2-phospho-4-(cytidine 5-diphospho)-2-C-methyl-D-erythritol -> 2-C-methyl-D-erythritol 2,4-cyclodiphosphate + CMP | cytosol | 4.6.1.12 | WP_001219237.1 or A13U_RS06520 | -
MECDPDH2: 2C-methyl-D-erythritol 2,4 cyclodiphosphate dehydratase | 2-C-methyl-D-erythritol 2,4-cyclodiphosphate + NADH -> 1-hydroxy-2-methyl-2-(E)-butenyl 4-diphosphate + H2O + NAD+ | cytosol | 1.17.7.1 | A13U_RS07475 | -
DMPPS: 1-hydroxy-2-methyl-2-(E)-butenyl 4-diphosphate reductase (dmpp) | 1-hydroxy-2-methyl-2-(E)-butenyl 4-diphosphate + H+ + NADH -> Dimethylallyl diphosphate + H2O + NAD+ | cytosol | 1.17.1.2 | A13U_RS19260 or WP_001166403.1 | -
DMADPMAT: Dimethylallyl-diphosphate:aspulvinone-E dimethylallyltransferase | Aspulvinone E + 2 Dimethylallyl diphosphate <-> Aspulvinone H + 2 Diphosphate | cytosol | - | A13U_RS21450 | -
DMPPS2r: 4-hydroxy-3-methylbut-2-enyl diphosphate reductase (NADP), reversible | 1-hydroxy-2-methyl-2-(E)-butenyl 4-diphosphate + H+ + NADPH <-> Dimethylallyl diphosphate + H2O + NADP+ | cytosol | 1.17.1.2 | WP_001166403.1 or A13U_RS19260 | -
LCNGDMAT: dimethylallyl-diphosphate:leachianone-G 2-dimethylallyltransferase | Dimethylallyl diphosphate + Leachianone G <-> Diphosphate + Sophoraflavanone G | cytosol | - | A13U_RS20790 | -
NGNDMAT: dimethylallyl-diphosphate:naringenin 8-dimethylallyltransferase | Dimethylallyl diphosphate + Naringenin <-> Flavaprenin + Diphosphate | cytosol | - | A13U_RS00230 or WP_001305044.1 | -
IPDPS: 1-hydroxy-2-methyl-2-(E)-butenyl 4-diphosphate reductase (ipdp) | 1-hydroxy-2-methyl-2-(E)-butenyl 4-diphosphate + H+ + NADH -> H2O + Isopentenyl diphosphate + NAD+ | cytosol | 1.17.1.2 | A13U_RS19260 or WP_001166403.1 | -
GGTT: geranylgeranyltranstransferase | 2-trans,6-trans,10-trans-geranylgeranyl diphosphate(3-) + Isopentenyl diphosphate -> all-trans-Pentaprenyl diphosphate + Diphosphate | cytosol | 2.5.1.81 | A13U_RS04160 | -
PPTT: trans-pentaprenyltranstransferase | Isopentenyl diphosphate + all-trans-Pentaprenyl diphosphate -> all-trans-Hexaprenyl diphosphate + Diphosphate | cytosol | 2.5.1.90 | A13U_RS04160 | -
HEXTT: trans-hexaprenyltranstransferase | all-trans-Hexaprenyl diphosphate + Isopentenyl diphosphate -> all-trans-Heptaprenyl diphosphate + Diphosphate | cytosol | 2.5.1.30 | A13U_RS04160 | -
HETT: all-trans-Heptaprenyltransferase | all-trans-Heptaprenyl diphosphate + Isopentenyl diphosphate -> all-trans-Octaprenyl diphosphate + Diphosphate | cytosol | 2.5.1.90 | A13U_RS04160 | -
PREN: prenyl transferase | Farnesyl diphosphate + 4 Isopentenyl diphosphate -> all-trans-Heptaprenyl diphosphate + 4 Diphosphate | cytosol | 2.5.1.30 | - | -
IPDPS2: isopentenyl-diphosphateNAD(P)+ oxidoreductase | 1-hydroxy-2-methyl-2-(E)-butenyl 4-diphosphate + H+ + NADPH -> H2O + Isopentenyl diphosphate + NADP+ | cytosol | 1.17.1.2 | A13U_RS19260 or WP_001166403.1 | -
PCYSOR: S-prenyl-L-cysteine:oxygen oxidoreductase | H2O + O2 + Prenyl-L-cysteine -> L-cysteine + Hydrogen peroxide + Prenal | cytosol | - | WP_001305659.1 | -
SDPNPT: solanesyl-diphosphate:4-hydroxybenzoate nonaprenyltransferase | 4-hydroxybenzoate + all-trans-Nonaprenyl diphosphate; solanesyl diphosphate <-> Nonaprenyl-4-hydroxybenzoate + Diphosphate | cytosol | - | A13U_RS21450 | -

Genes: A13U_RS13690, A13U_RS21450, A13U_RS19260, WP_001166403.1, A13U_RS18545, WP_000811942.1, 1181738.3.983.peg, A13U_RS04160, A13U_RS20790, A13U_RS07475, WP_001219237.1, A13U_RS06520, WP_000246146.1, A13U_RS06515, A13U_RS00230, WP_001305044.1, WP_001305659.1